Skeletal Muscle ['T1(81365)'] (ACabbia/tissueModels-distance): N-Glycan biosynthesis
Organism: an organism or community that the file does not name
48 reactions and 18 genes.
The model file names no subsystems; reactions are grouped by the subsystem or pathway that their identifiers have in BiGG, VMH, KEGG or MetaCyc, so a group may be only a fragment of its pathway.

1. GDPmannose:chitobiosyldiphosphodolichol beta-D-mannosyltransferase (uterus)
   N,N'-diacetylchitobiosyldiphosphodolichol + GDP-alpha-D-mannose(2-) -> GDP(3-) + proton + beta-D-mannosyldiacetylchitobiosyldiphosphodolichol  (cytoplasm)

2. Glycolipid 1,3-alpha-D-mannosyltransferase (uterus)
   GDP-alpha-D-mannose(2-) + beta-D-mannosyldiacetylchitobiosyldiphosphodolichol -> GDP(3-) + proton + alpha-D-mannosyl-beta-D-mannosyldiacetylchitobiosyldiphosphodolichol  (cytoplasm)

3. Glycolipid 1,6-alpha-D-mannosyltransferase (uterus)
   GDP-alpha-D-mannose(2-) + alpha-D-mannosyl-beta-D-mannosyldiacetylchitobiosyldiphosphodolichol -> GDP(3-) + proton + (alpha-D-mannosyl)2-beta-D-mannosyldiacetylchitobiosyldiphosphodolichol  (cytoplasm)

4. Glycolipid 1,2-alpha-D-mannosyltransferase (uterus)
   GDP-alpha-D-mannose(2-) + (alpha-D-mannosyl)2-beta-D-mannosyldiacetylchitobiosyldiphosphodolichol -> GDP(3-) + proton + (alpha-D-mannosyl)(3)-beta-D-mannosyldiacetylchitobiosyldiphosphodolichol  (cytoplasm)

5. Glycolipid 1,2-alpha-D-mannosyltransferase (uterus)
   GDP-alpha-D-mannose(2-) + (alpha-D-mannosyl)(3)-beta-D-mannosyldiacetylchitobiosyldiphosphodolichol -> GDP(3-) + proton + (alpha-D-mannosyl)(4)-beta-D-mannosyldiacetylchitobiosyldiphosphodolichol  (cytoplasm)

6. m4mpdol flippase
   (alpha-D-mannosyl)(4)-beta-D-mannosyldiacetylchitobiosyldiphosphodolichol [cytoplasm] -> (alpha-D-mannosyl)(4)-beta-D-mannosyldiacetylchitobiosyldiphosphodolichol [endoplasmic reticulum]

7. dolichyl-phosphate-mannose-glycolipid alpha-mannosyltransferase (uterus)
   dolichyl D-mannosyl phosphate + (alpha-D-mannosyl)(4)-beta-D-mannosyldiacetylchitobiosyldiphosphodolichol -> dolichyl phosphate(2-) + 2 proton + (alpha-D-mannosyl)(5)-beta-D-mannosyldiacetylchitobiosyldiphosphodolichol  (endoplasmic reticulum)

8. dolichol phosphate flippase (uterus)
   dolichyl phosphate(2-) [endoplasmic reticulum] -> dolichyl phosphate(2-) [cytoplasm]

9. Dolichyl-phosphate D-mannosyltransferase (uterus)
   dolichyl phosphate(2-) + GDP-alpha-D-mannose(2-) + proton -> dolichyl D-mannosyl phosphate + GDP(3-)  (cytoplasm)

10. dolichol-phosphate mannose flippase (liver)
   dolichyl D-mannosyl phosphate [cytoplasm] -> dolichyl D-mannosyl phosphate [endoplasmic reticulum]

11. dolichyl-phosphate-mannose-glycolipid alpha-mannosyltransferase (uterus)
   dolichyl D-mannosyl phosphate + (alpha-D-mannosyl)(5)-beta-D-mannosyldiacetylchitobiosyldiphosphodolichol -> dolichyl phosphate(2-) + 2 proton + (alpha-D-mannosyl)(6)-beta-D-mannosyldiacetylchitobiosyldiphosphodolichol  (endoplasmic reticulum)

12. dolichyl-phosphate-mannose-glycolipid alpha-mannosyltransferase (uterus)
   dolichyl D-mannosyl phosphate + (alpha-D-mannosyl)(6)-beta-D-mannosyldiacetylchitobiosyldiphosphodolichol -> dolichyl phosphate(2-) + 2 proton + (alpha-D-mannosyl)(7)-beta-D-mannosyldiacetylchitobiosyldiphosphodolichol  (endoplasmic reticulum)

13. dolichyl-phosphate-mannose-glycolipid alpha-mannosyltransferase (uterus)
   dolichyl D-mannosyl phosphate + (alpha-D-mannosyl)(7)-beta-D-mannosyldiacetylchitobiosyldiphosphodolichol -> dolichyl phosphate(2-) + 2 proton + (alpha-D-mannosyl)(8)-beta-D-mannosyldiacetylchitobiosyldiphosphodolichol  (endoplasmic reticulum)

14. dolichyl-phosphate-glucose-glycolipid alpha-glucosyltransferase (uterus)
   dolichyl beta-D-glucosyl phosphate + (alpha-D-mannosyl)(8)-beta-D-mannosyldiacetylchitobiosyldiphosphodolichol -> dolichyl phosphate(2-) + alpha-D-Glucosyl-(alpha-D-mannosyl)8-beta-D-mannosyl-diacetylchitobiosyldiphosphodolichol + 2 proton  (endoplasmic reticulum)

15. dolichyl-phosphate-glucose-glycolipid alpha-glucosyltransferase (uterus)
   dolichyl beta-D-glucosyl phosphate + alpha-D-Glucosyl-(alpha-D-mannosyl)8-beta-D-mannosyl-diacetylchitobiosyldiphosphodolichol -> dolichyl phosphate(2-) + (alpha-D-Glucosyl)2-(alpha-D-mannosyl)8-beta-D-mannosyl-diacetylchitobiosyldiphosphodolichol + 2 proton  (endoplasmic reticulum)

16. dolichyl-phosphate-glucose-glycolipid alpha-glucosyltransferase (uterus)
   dolichyl beta-D-glucosyl phosphate + (alpha-D-Glucosyl)2-(alpha-D-mannosyl)8-beta-D-mannosyl-diacetylchitobiosyldiphosphodolichol -> dolichyl phosphate(2-) + (alpha-D-Glucosyl)3-(alpha-D-mannosyl)8-beta-D-mannosyl-diacetylchitobiosyldiphosphodolichol + 2 proton  (endoplasmic reticulum)

17. Dolichyl-diphosphooligosaccharide:protein-L-asparagine oligopolysaccharidotransferase (uterus)
   protein-linked asparagine residue (N-glycosylation site) + (alpha-D-Glucosyl)3-(alpha-D-mannosyl)8-beta-D-mannosyl-diacetylchitobiosyldiphosphodolichol -> dolichyl diphosphate + (alpha-D-Glucosyl)3-(alpha-D-mannosyl)8-beta-D-mannosyl-diacetylchitobiosyl-L-asparagine (protein)  (endoplasmic reticulum)

18. Dolichyl-diphosphate phosphohydrolase, human (uterus)
   dolichyl diphosphate + water -> dolichyl phosphate(2-) + 4 proton + hydrogenphosphate  (endoplasmic reticulum)

19. mannosyl-oligosaccharide glucosidase, endoplasmic reticulum
   (alpha-D-Glucosyl)3-(alpha-D-mannosyl)8-beta-D-mannosyl-diacetylchitobiosyl-L-asparagine (protein) + water -> (alpha-D-Glucosyl)2-(alpha-D-mannosyl)8-beta-D-mannosyl-diacetylchitobiosyl-L-asparagine (protein) + D-glucopyranose  (endoplasmic reticulum)
   Genes: HGNC:24862

20. mannosyl-oligosaccharide glucosidase, endoplasmic reticulum
   (alpha-D-Glucosyl)2-(alpha-D-mannosyl)8-beta-D-mannosyl-diacetylchitobiosyl-L-asparagine (protein) + water -> (alpha-D-Glucosyl)-(alpha-D-mannosyl)8-beta-D-mannosyl-diacetylchitobiosyl-L-asparagine (protein) + D-glucopyranose  (endoplasmic reticulum)
   Genes: HGNC:4138 and HGNC:941

21. mannosyl-oligosaccharide glucosidase, endoplasmic reticulum
   (alpha-D-Glucosyl)-(alpha-D-mannosyl)8-beta-D-mannosyl-diacetylchitobiosyl-L-asparagine (protein) + water -> D-glucopyranose + (alpha-D-mannosyl)8-beta-D-mannosyl-diacetylchitobiosyl-L-asparagine (protein)  (endoplasmic reticulum)
   Genes: HGNC:4138 and HGNC:941

22. mannosyl-oligosaccharide 1,2-alpha-mannosidase, endoplasmic reticulum
   water + (alpha-D-mannosyl)8-beta-D-mannosyl-diacetylchitobiosyl-L-asparagine (protein) -> (alpha-D-mannosyl)7-beta-D-mannosyl-diacetylchitobiosyl-L-asparagine, isoform B (protein) + D-mannose  (endoplasmic reticulum)
   Genes: HGNC:6823

23. m7masnB transport from endoplasmic reticulum to Golgi apparatus
   (alpha-D-mannosyl)7-beta-D-mannosyl-diacetylchitobiosyl-L-asparagine, isoform B (protein) [endoplasmic reticulum] -> (alpha-D-mannosyl)7-beta-D-mannosyl-diacetylchitobiosyl-L-asparagine, isoform B (protein) [Golgi apparatus]

24. mannosyl-oligosaccharide 1,2-alpha-mannosidase, Golgi apparatus
   water + (alpha-D-mannosyl)7-beta-D-mannosyl-diacetylchitobiosyl-L-asparagine, isoform B (protein) -> (alpha-D-mannosyl)6-beta-D-mannosyl-diacetylchitobiosyl-L-asparagine (protein) + D-mannose  (Golgi apparatus)
   Genes: HGNC:19080 or HGNC:6821 or HGNC:6822

25. mannosyl-oligosaccharide 1,2-alpha-mannosidase, Golgi apparatus
   water + (alpha-D-mannosyl)6-beta-D-mannosyl-diacetylchitobiosyl-L-asparagine (protein) -> (alpha-D-mannosyl)5-beta-D-mannosyl-diacetylchitobiosyl-L-asparagine (protein) + D-mannose  (Golgi apparatus)
   Genes: HGNC:19080 or HGNC:6821 or HGNC:6822

26. mannosyl-oligosaccharide 1,2-alpha-mannosidase, Golgi apparatus
   water + (alpha-D-mannosyl)5-beta-D-mannosyl-diacetylchitobiosyl-L-asparagine (protein) -> (alpha-D-mannosyl)4-beta-D-mannosyl-diacetylchitobiosyl-L-asparagine (protein) + D-mannose  (Golgi apparatus)
   Genes: HGNC:19080 or HGNC:6821 or HGNC:6822

27. alpha-1,3-mannosyl-glycoprotein 2-beta-N-acetylglucosaminyltransferase
   (alpha-D-mannosyl)4-beta-D-mannosyl-diacetylchitobiosyl-L-asparagine (protein) + UDP-N-acetyl-alpha-D-glucosamine(2-) -> proton + (N-acetyl-D-glucosaminyl-(alpha-D-mannosyl)4-beta-D-mannosyl-diacetylchitobiosyl)-L-asparagine (protein) + UDP(3-)  (Golgi apparatus)
   Genes: HGNC:7044

28. mannosyl-oligosaccharide 1,3-1,6-alpha-mannosidase
   2 water + (N-acetyl-D-glucosaminyl-(alpha-D-mannosyl)4-beta-D-mannosyl-diacetylchitobiosyl)-L-asparagine (protein) -> 2 D-mannose + (N-acetyl-D-glucosaminyl-(alpha-D-mannosyl)2-beta-D-mannosyl-diacetylchitobiosyl)-L-asparagine (protein)  (Golgi apparatus)
   Genes: HGNC:6824 or HGNC:6825

29. alpha-1,6-mannosyl-glycoprotein 2-beta-N-acetylglucosaminyltransferase
   (N-acetyl-D-glucosaminyl-(alpha-D-mannosyl)2-beta-D-mannosyl-diacetylchitobiosyl)-L-asparagine (protein) + UDP-N-acetyl-alpha-D-glucosamine(2-) -> proton + ((N-acetyl-D-glucosaminyl)2-(alpha-D-mannosyl)2-beta-D-mannosyl-diacetylchitobiosyl)-L-asparagine (protein) + UDP(3-)  (Golgi apparatus)
   Genes: HGNC:7045

30. glycoprotein 6-alpha-L-fucosyltransferase
   GDP-L-fucose(2-) + water + ((N-acetyl-D-glucosaminyl)2-(alpha-D-mannosyl)2-beta-D-mannosyl-diacetylchitobiosyl)-L-asparagine (protein) -> N(4)-{N-acetyl-beta-D-glucosaminyl-(1->2)-alpha-D-mannosyl-(1->3)-[N-acetyl-beta-D-glucosaminyl-(1->2)-alpha-D-mannosyl-(1->6)]-beta-D-mannosyl-(1->4)-N-acetyl-beta-D-glucosaminyl-(1->4)-[alpha-L-fucosyl-(1->6)]-N-acetyl-beta-D-glucosaminyl}-L-asparagine + GDP(3-) + proton  (Golgi apparatus)
   Genes: HGNC:4019

31. beta-N-acetylglucosaminylglycopeptide beta-1,4-galactosyltransferase
   N(4)-{N-acetyl-beta-D-glucosaminyl-(1->2)-alpha-D-mannosyl-(1->3)-[N-acetyl-beta-D-glucosaminyl-(1->2)-alpha-D-mannosyl-(1->6)]-beta-D-mannosyl-(1->4)-N-acetyl-beta-D-glucosaminyl-(1->4)-[alpha-L-fucosyl-(1->6)]-N-acetyl-beta-D-glucosaminyl}-L-asparagine + 2 UDP-D-galactose(2-) -> water + 2 proton + {[galactosyl-(1,4)-N-Acetyl-glucosaminyl-(1,2)-mannosyl-(1,3)-],[N-acetyl-glucosaminyl-(1,2)-mannosyl-(1,6)-]mannosyl-(1,4)-N-acetyl-glucosaminyl-(1,4)-[fucosyl-(1,6)]-N-acetyl-glucosaminyl}asparagine + 2 UDP(3-)  (Golgi apparatus)
   Genes: HGNC:924 or HGNC:925 or HGNC:926 or HGNC:928

32. beta-galactoside alpha-2,6-sialyltransferase
   2 CMP-N-acetyl-beta-neuraminate(2-) + {[galactosyl-(1,4)-N-Acetyl-glucosaminyl-(1,2)-mannosyl-(1,3)-],[N-acetyl-glucosaminyl-(1,2)-mannosyl-(1,6)-]mannosyl-(1,4)-N-acetyl-glucosaminyl-(1,4)-[fucosyl-(1,6)]-N-acetyl-glucosaminyl}asparagine -> 2 CMP(2-) + 2 proton + PA6  (Golgi apparatus)
   Genes: HGNC:10860

33. beta-1,4-mannosyl-glycoprotein 4-beta-N-acetylglucosaminyltransferase
   ((N-acetyl-D-glucosaminyl)2-(alpha-D-mannosyl)2-beta-D-mannosyl-diacetylchitobiosyl)-L-asparagine (protein) + UDP-N-acetyl-alpha-D-glucosamine(2-) -> proton + N-Acetyl-beta-D-glucosaminyl-1,2-alpha-D-mannosyl-1,3-(N-acetyl-beta-D-glucosaminyl-1,2-alpha-D-mannosyl-1,6)-(N-acetyl-beta-D-glucosaminyl-1,4)-beta-D-mannosyl-1,4-N-acetyl-beta-D-glucosaminyl-R + UDP(3-)  (Golgi apparatus)
   Genes: HGNC:7046

34. mannosyl-oligosaccharide 1,2-alpha-mannosidase, Golgi apparatus
   water + (alpha-D-mannosyl)7-beta-D-mannosyl-diacetylchitobiosyl-L-asparagine, isoform B (protein) -> (alpha-D-mannosyl)6-beta-D-mannosyl-diacetylchitobiosyl-L-asparagine (protein) + D-mannose  (Golgi apparatus)
   Genes: HGNC:19080 or HGNC:6821 or HGNC:6822

35. mannosyl-oligosaccharide 1,2-alpha-mannosidase, Golgi apparatus
   water + (alpha-D-mannosyl)6-beta-D-mannosyl-diacetylchitobiosyl-L-asparagine (protein) -> (alpha-D-mannosyl)5-beta-D-mannosyl-diacetylchitobiosyl-L-asparagine (protein) + D-mannose  (Golgi apparatus)
   Genes: HGNC:19080 or HGNC:6821 or HGNC:6822

36. mannosyl-oligosaccharide 1,2-alpha-mannosidase, Golgi apparatus
   water + (alpha-D-mannosyl)5-beta-D-mannosyl-diacetylchitobiosyl-L-asparagine (protein) -> (alpha-D-mannosyl)4-beta-D-mannosyl-diacetylchitobiosyl-L-asparagine (protein) + D-mannose  (Golgi apparatus)
   Genes: HGNC:19080 or HGNC:6821 or HGNC:6822

37. m8masn transport from ER to Golgi apparatus
   (alpha-D-mannosyl)8-beta-D-mannosyl-diacetylchitobiosyl-L-asparagine (protein) [endoplasmic reticulum] -> (alpha-D-mannosyl)8-beta-D-mannosyl-diacetylchitobiosyl-L-asparagine (protein) [Golgi apparatus]

38. mannosyl-oligosaccharide 1,2-alpha-mannosidase, Golgi apparatus
   water + (alpha-D-mannosyl)8-beta-D-mannosyl-diacetylchitobiosyl-L-asparagine (protein) -> (alpha-D-mannosyl)7-beta-D-mannosyl-diacetylchitobiosyl-L-asparagine, isoform A (protein) + D-mannose  (Golgi apparatus)
   Genes: HGNC:19080 or HGNC:6821 or HGNC:6822

39. mannosyl-oligosaccharide 1,2-alpha-mannosidase, Golgi apparatus
   water + (alpha-D-mannosyl)7-beta-D-mannosyl-diacetylchitobiosyl-L-asparagine, isoform A (protein) -> (alpha-D-mannosyl)6-beta-D-mannosyl-diacetylchitobiosyl-L-asparagine (protein) + D-mannose  (Golgi apparatus)
   Genes: HGNC:19080

40. mannosyl-oligosaccharide 1,2-alpha-mannosidase, Golgi apparatus
   water + (alpha-D-mannosyl)6-beta-D-mannosyl-diacetylchitobiosyl-L-asparagine (protein) -> (alpha-D-mannosyl)5-beta-D-mannosyl-diacetylchitobiosyl-L-asparagine (protein) + D-mannose  (Golgi apparatus)
   Genes: HGNC:19080

41. mannosyl-oligosaccharide 1,2-alpha-mannosidase, Golgi apparatus
   water + (alpha-D-mannosyl)5-beta-D-mannosyl-diacetylchitobiosyl-L-asparagine (protein) -> (alpha-D-mannosyl)4-beta-D-mannosyl-diacetylchitobiosyl-L-asparagine (protein) + D-mannose  (Golgi apparatus)
   Genes: HGNC:19080 or HGNC:6821 or HGNC:6822

42. mannosyl-oligosaccharide 1,2-alpha-mannosidase, Golgi apparatus
   water + (alpha-D-mannosyl)8-beta-D-mannosyl-diacetylchitobiosyl-L-asparagine (protein) -> (alpha-D-mannosyl)7-beta-D-mannosyl-diacetylchitobiosyl-L-asparagine, isoform C (protein) + D-mannose  (Golgi apparatus)
   Genes: HGNC:19080 or HGNC:6821 or HGNC:6822

43. mannosyl-oligosaccharide 1,2-alpha-mannosidase, Golgi apparatus
   water + (alpha-D-mannosyl)7-beta-D-mannosyl-diacetylchitobiosyl-L-asparagine, isoform C (protein) -> (alpha-D-mannosyl)6-beta-D-mannosyl-diacetylchitobiosyl-L-asparagine (protein) + D-mannose  (Golgi apparatus)
   Genes: HGNC:19080 or HGNC:6821 or HGNC:6822

44. mannosyl-oligosaccharide 1,2-alpha-mannosidase, Golgi apparatus
   water + (alpha-D-mannosyl)6-beta-D-mannosyl-diacetylchitobiosyl-L-asparagine (protein) -> (alpha-D-mannosyl)5-beta-D-mannosyl-diacetylchitobiosyl-L-asparagine (protein) + D-mannose  (Golgi apparatus)
   Genes: HGNC:19080 or HGNC:6821 or HGNC:6822

45. UDP-GlcNAc:dolichol-phosphate GlcNAc phosphotransferase (uterus)
   dolichyl phosphate(2-) + 2 proton + UDP-N-acetyl-alpha-D-glucosamine(2-) -> N-acetyl-D-glucosaminyldiphosphodolichol + UMP(2-)  (cytoplasm)

46. UDP-GlcNAc:N-acetyl-D-glucosaminyl diphosphodolichol N-acetyl-D-glucosaminyltransferase (uterus)
   N-acetyl-D-glucosaminyldiphosphodolichol + UDP-N-acetyl-alpha-D-glucosamine(2-) -> N,N'-diacetylchitobiosyldiphosphodolichol + proton + UDP(3-)  (cytoplasm)

47. UDPglucose:dolichyl-phosphate beta-D-glucosyltransferase (uterus)
   dolichyl phosphate(2-) + proton + UDP-D-glucose(2-) -> dolichyl beta-D-glucosyl phosphate + UDP(3-)  (cytoplasm)

48. Dolichyl beta-D-glucosyl phosphate flippase (liver)
   dolichyl beta-D-glucosyl phosphate [cytoplasm] -> dolichyl beta-D-glucosyl phosphate [endoplasmic reticulum]

Genes: HGNC:4019, HGNC:924, HGNC:925, HGNC:926, HGNC:928, HGNC:6824, HGNC:6825, HGNC:7044, HGNC:7046, HGNC:7045, HGNC:24862, HGNC:4138, HGNC:941, HGNC:19080, HGNC:6821, HGNC:6822, HGNC:6823, HGNC:10860